One subsystem of Lactobacillus rhamnosus PEL5 (Tjmoutinho/Lactobacillus), a genome-scale metabolic model of Lacticaseibacillus rhamnosus: 12 reactions and 13 genes.
The model file names no subsystems; reactions are grouped by the subsystem or pathway that their identifiers have in BiGG, VMH, KEGG or MetaCyc, so a group may be only a fragment of its pathway.

reaction | equation | compartment | EC | gene rule | PMID
Succinate-semialdehyde:NADP+ oxidoreductase | H2O + NADP + 4-Oxobutanoate -> NADPH + Succinate + 2 H+ | cytosol | 1.2.1.16, 1.2.1.79 | 1457395_._3_._peg_._1174 | -
N-Acetyl-L-aspartate amidohydrolase | H2O + N-Acetyl-L-aspartate <-> Acetate + L-Aspartate | cytosol | 3.5.1.15 | 1457395_._3_._peg_._1296 | -
L-Aspartate:2-oxoglutarate aminotransferase | 2-Oxoglutarate + L-Aspartate <-> L-Glutamate + Oxaloacetate | cytosol | 2.6.1.1 | 1457395_._3_._peg_._2423 or 1457395_._3_._peg_._776 | -
L-Glutamate:ammonia ligase (ADP-forming) | ATP + NH3 + L-Glutamate -> ADP + Phosphate + L-Glutamine + H+ | cytosol | 6.3.1.2 | 1457395_._3_._peg_._1640 | -
L-Glutamate:NADP+ oxidoreductase (transaminating) | NADP + 2 L-Glutamate <-> NADPH + 2-Oxoglutarate + L-Glutamine + H+ | cytosol | 1.4.1.13 | 1457395_._3_._peg_._950 and 1457395_._3_._peg_._951 | -
L-Glutamate:NADP+ oxidoreductase (deaminating) | H2O + NADP + L-Glutamate <-> NADPH + NH3 + 2-Oxoglutarate + H+ | cytosol | 1.4.1.3, 1.4.1.4 | 1457395_._3_._peg_._369 | -
L-Citrulline:L-aspartate ligase (AMP-forming) | ATP + L-Aspartate + Citrulline <-> PPi + AMP + 2 H+ + L-Argininosuccinate | cytosol | 6.3.4.5 | 1457395_._3_._peg_._1350 | -
2-(Nomega-L-arginino)succinate arginine-lyase (fumarate-forming) | L-Argininosuccinate <-> L-Arginine + Fumarate | cytosol | 4.3.2.1 | 1457395_._3_._peg_._1351 | -
L-Aspartate ammonia-lyase | L-Aspartate <-> NH3 + Fumarate | cytosol | 3.5.1.38, 4.3.1.1 | 1457395_._3_._peg_._2761 | -
Succinate-semialdehyde:NAD+ oxidoreductase | H2O + NAD + 4-Oxobutanoate -> NADH + Succinate + 2 H+ | cytosol | 1.2.1.16, 1.2.1.24 | 1457395_._3_._peg_._1174 | -
Carbon-dioxide:ammonia ligase (ADP-forming,carbamate-phosphorylating) | H2O + 2 ATP + CO2 + NH3 <-> 2 ADP + Phosphate + 3 H+ + Carbamoylphosphate | cytosol | 6.3.4.16, 6.3.4.16- | 1457395_._3_._peg_._933 | -
L-Asparagine amidohydrolase | H2O + L-Asparagine -> NH3 + L-Aspartate | cytosol | 3.5.1.1, 3.5.1.38 | 1457395_._3_._peg_._1143 | -

Subsystem: Alanine, aspartate and glutamate metabolism